A KEGG organism pathway
Organism: Hyphomicrobium sp. 1Nfss2.1 (Prokaryotes > Bacteria > Alphaproteobacteria > Hyphomicrobium)
The steps and any description are KEGG's general ones. This genome's genes are matched to them by orthology.
Only part of this genome's gene assignments is listed here.

## Reactions
  L-Glutamate => L-Glutamyl 5-phosphate. ATP + L-Glutamate <=> ADP + L-Glutamyl 5-phosphate (R00239, EC 2.7.2.11). Catalysed by glutamate 5-kinase: proB (HNF_3029).
  L-Glutamyl 5-phosphate => L-Glutamate 5-semialdehyde. L-Glutamate 5-semialdehyde + Orthophosphate + NADP+ <=> L-Glutamyl 5-phosphate + NADPH + H+ (R03313, EC 1.2.1.41). Catalysed by glutamate-5-semialdehyde dehydrogenase: proA (HNF_3028).

Name of this pathway: Carbapenem biosynthesis - Hyphomicrobium sp. 1Nfss2.1
KEGG pathway hyph00332
Class: Metabolism > Biosynthesis of other secondary metabolites

Carbapenems are broad-spectrum beta-lactam antibiotics, which are often considered as the antibiotics of last resort. A naturally occurring carbapenem, thienamycin, was first discovered in Streptomyces cattleya. This diagram shows how a simple carbapenem, carbapenem-3-carboxylate, is synthesized from malonyl-CoA and pyrroline-5-carboxylate. For structurally complex carbapenems, such as thienamycin, olivanic acid, epi-thienamycin and carbapenems of the OA-6129 group, uncertainty remains about the mechanism and timing for the inversion of the C-5 carbapenam bridgehead, the desaturation of the C-2/C-3 bond and the attachment of the C-2 and C-6 side chains.
